Peptidoglycan biosynthesis in Prevotella intermedia
Subsystem of 28131.7 (emmamglass/PATHGENN), a genome-scale metabolic model of Prevotella intermedia. It holds 6 reactions and 9 genes.
The model file names no subsystems; reactions are grouped by the subsystem or pathway that their identifiers have in BiGG, VMH, KEGG or MetaCyc, so a group may be only a fragment of its pathway.
Identifiers like hmo:HM1_1592 are KEGG genes, often of other species, which seem to stand in for this genome's matching genes.

reaction | equation | compartment | EC | gene rule | PMID
Udp-N-Acetylmuramoyl-L-Alanyl-D-Glutamyl-L-Lysine:Alanyl-D-Alanine Ligase (Adp-Forming) | UDP-N-acetylmuramoyl-L-alanyl-D-glutamyl-L-lysine + ATP + Ala-Ala <-> UDP-N-acetylmuramoyl-L-alanyl-D-glutamyl-L-lysyl-D-alanyl-D-alanine + ADP + Phosphate + H+ | cytosol | 6.3.2.10 | hmo:HM1_1592 or pit:PIN17_A0460 or thu:AC731_011185 | -
Undecaprenyl-diphosphate phosphohydrolase | Bactoprenyl diphosphate + H2O -> Phosphate + 2 H+ + Undecaprenylphosphate | cytosol | 3.6.1.27 | pit:PIN17_0148 or camg:CAMM_02930 or pit:PIN17_A1924 | -
Udpmurac(Oyl-L-Ala-D-Gamma-Glu-L-Lys-D-Ala-D-Ala):Undecaprenyl-Phosphate Phospho-N-Acetylmuramoyl-Pentapeptide-Transferase | Undecaprenylphosphate + UDPMurAc(oyl-L-Ala-D-gamma-Glu-L-Lys-D-Ala-D-Ala) <-> MurAc(oyl-L-Ala-D-gamma-Glu-L-Lys-D-Ala-D-Ala)-diphospho- undecaprenol + UMP | cytosol | 2.7.8.13 | pit:PIN17_A0318 | -
Udp-N-Acetylmuramoyl-L-Alanyl-Gamma-D-Glutamyl-Meso-2,6-Diaminopimeloyl-D-Alanyl-D-Alanine:Undecaprenyl-Phosphate Phospho-N-Acetylmuramoyl-Pentapeptide-Transferase | Undecaprenylphosphate + UDP-N-acetylmuramoyl-L-alanyl-D-glutamyl-6-carboxy-L-lysyl-D-alanyl- D-alanine <-> UMP + Undecaprenyl-diphospho-N-acetylmuramoyl-L-alanyl-D-glutamyl-meso-2-6-diaminopimeloyl-D-alanyl-D-alanine | cytosol | 2.7.8.13 | pit:PIN17_A0318 | -
Udp-N-Acetyl-D-Glucosamine:Undecaprenyl-Diphospho-N-Acetylmuramoyl-L-Alanyl-Gamma-D-Glutamyl-Meso-2,6-Diaminopimeloyl-D-Alanyl-D-Alanine 4-Beta-N-Acetylglucosaminlytransferase | Undecaprenyl-diphospho-N-acetylmuramoyl-L-alanyl-D-glutamyl-meso-2-6-diaminopimeloyl-D-alanyl-D-alanine + UDP-N-acetylglucosamine <-> Undecaprenyl-diphospho-N-acetylmuramoyl--N-acetylglucosamine-L-ala-D-glu-meso-2-6-diaminopimeloyl-D-ala-D-ala + UDP | cytosol | 2.4.1.227 | lxy:O159_16300 or pit:PIN17_A0315 | -
Udp-N-Acetyl-D-Glucosamine:N-Acetyl-Alpha-D-Muramyl(Oyl-L-Ala-Gamma-D-Glu-L-Lys-D-Ala-D-Ala)-Diphosphoundecaprenol 4-Beta-N-Acetylglucosaminlytransferase | MurAc(oyl-L-Ala-D-gamma-Glu-L-Lys-D-Ala-D-Ala)-diphospho- undecaprenol + UDP-N-acetylglucosamine <-> Undecaprenyl-diphospho-N-acetylmuramoyl-(N-acetylglucosamine)-L-alanyl-gamma-D-glutamyl-L-lysyl-D-alanyl-D-alanine + UDP | cytosol | 2.4.1.227 | lxy:O159_16300 or pit:PIN17_A0315 | -

Genes: lxy:O159_16300, pit:PIN17_A0315, hmo:HM1_1592, pit:PIN17_A0460, thu:AC731_011185, pit:PIN17_A0318, pit:PIN17_0148, camg:CAMM_02930, pit:PIN17_A1924